SRR9205668.asm1 (Gibbons-Lab/2021_microbiome_course_data): Carbohydrate Metabolism
Organism: an organism or community that the file does not name
3 reactions and 2 genes.
The model file names no subsystems; reactions are grouped by the subsystem or pathway that their identifiers have in BiGG, VMH, KEGG or MetaCyc, so a group may be only a fragment of its pathway.

- Acetate + ATP → Acetyl adenylate + Diphosphate in the cytosol. Acetate CoA ligase AMP-forming, encoded by k141_21_172.
- Acetyl adenylate + CoA ⇌ Acetyl-CoA + AMP in the cytosol. Acetyl adenylate CoA ligase AMP-forming, encoded by k141_21_172.
- Alpha D-glucose ⇌ D-Glucose in the cytosol. Aldose 1-epimerase (EC 5.1.3.3), encoded by k141_44_22.